Stickland Reaction in an organism or community that the file does not name
Subsystem of SRR9206030.asm1 (Gibbons-Lab/2021_microbiome_course_data), a genome-scale metabolic model of an organism or community that the file does not name. It holds 3 reactions and 3 genes.
The model file names no subsystems; reactions are grouped by the subsystem or pathway that their identifiers have in BiGG, VMH, KEGG or MetaCyc, so a group may be only a fragment of its pathway.

1. Branched-chain-amino-acid transaminase (ILETA2)
   (S)-3-Methyl-2-oxopentanoate + L-Glutamate ⇌ 2-Oxoglutarate + L-Isoleucine  (cytosol)
   Genes: k141_31_16

2. D-alanine transaminase (ALATA_D), EC 2.6.1.21
   2-Oxoglutarate + D-Alanine ⇌ D-Glutamate + Pyruvate  (cytosol)
   Genes: k141_78_70

3. VOR2bE
   3-Methyl-2-oxobutanoate + CoA + Oxidized ferredoxin → CO2 + Reduced ferredoxin + H+ + Isobutyryl-CoA  (cytosol)
   Genes: k141_121_205

Genes: k141_78_70, k141_31_16, k141_121_205